One subsystem of SRR9274667.asm1 (Gibbons-Lab/2021_microbiome_course_data), a genome-scale metabolic model of an organism or community that the file does not name: 3 reactions and 4 genes.
The model file names no subsystems; reactions are grouped by the subsystem or pathway that their identifiers have in BiGG, VMH, KEGG or MetaCyc, so a group may be only a fragment of its pathway.

- D-Glucose 6-phosphate -> 1D-myo-Inositol 1-phosphate in the cytosol. Myo Inositol 1 phosphate synthase (EC 5.5.1.4), encoded by k141_232_68.
- D-Glucose 6-phosphate <-> 1D-myo-Inositol 3-phosphate in the cytosol. 1D-myo-inositol-3-phosphate lyase (isomerizing) (EC 5.5.1.4), encoded by k141_232_68.
- H2O + 1D-myo-Inositol 3-phosphate -> Myo-Inositol + Phosphate in the cytosol. 1D-myo-Inositol 3-phosphate phosphohydrolase (EC 3.1.3.25), encoded by k141_516_3 or k141_559_53 or k141_94_8.

Subsystem: Inositol phosphate metabolism